AGORA2 Escherichia coli PA24: Galactose metabolism
Organism: Escherichia coli PA24
8 reactions and 9 genes.

- Galactitol 1-phosphate + NAD+ ⇌ H+ + NADH + D-Tagatose 6-phosphate in the cytosol. Galactitol-1-phosphate dehydrogenase (EC 1.1.1.251), encoded by ECPA24_RS12060.
- H2O + Lactose → D-Galactose + D-glucose in the cytosol. b-galactosidase (EC 3.2.1.23), encoded by ECPA24_RS22860.
- ATP + D-Galactose → ADP + D-galactopyranose 1-phosphate + H+ in the cytosol. Galactokinase (EC 2.7.1.6), encoded by ECPA24_RS20915.
- D-galactopyranose 1-phosphate + H+ + UTP ⇌ Diphosphate + UDP-D-galactose(2-) in the cytosol. Galactose-1-Phosphate Uridylyltransferase (EC 2.7.7.10, 2.7.7.64), encoded by ECPA24_RS20910.
- UDPglucose ⇌ UDP-D-galactose(2-) in the cytosol. UDPglucose 4-Epimerase (EC 5.1.3.2), encoded by ECPA24_RS20905 or ECPA24_RS12465.
- D-galactopyranose 1-phosphate + UDPglucose ⇌ D-Glucose 1-phosphate + UDP-D-galactose(2-) in the cytosol. UDPglucose-Hexose-1-Phosphate Uridylyltransferase (EC 2.7.7.12), no gene assigned.
- D-Glucose 1-phosphate + H+ + UTP ⇌ Diphosphate + UDPglucose in the cytosol. UTP-Glucose-1-Phosphate Uridylyltransferase (EC 2.7.7.9), encoded by ECPA24_RS17080 or ECPA24_RS12470.
- D-Tagatose 1,6-biphosphate ⇌ Dihydroxyacetone phosphate + Glyceraldehyde 3-phosphate in the cytosol. Tagatose-bisphosphate aldolase (EC 4.1.2.40), encoded by ECPA24_RS06760.

Genes: ECPA24_RS20915, ECPA24_RS20910, ECPA24_RS17080, ECPA24_RS12470, ECPA24_RS12060, ECPA24_RS22860, ECPA24_RS06760, ECPA24_RS20905, ECPA24_RS12465